One subsystem of KBase model GCF_000317935.1, a genome-scale metabolic model of Bordetella parapertussis Bpp5: 8 reactions and 5 genes.
The model file names no subsystems; reactions are grouped by the subsystem or pathway that their identifiers have in BiGG, VMH, KEGG or MetaCyc, so a group may be only a fragment of its pathway.

reaction | equation | compartment | EC | gene rule | PMID
rxn03012 | L-2-Amino-6-oxopimelate → H2O + H+ + tetrahydrodipicolinate | cytosol | 3.5.99.- | - | -
Succinyl-CoA:2,3,4,5-tetrahydropyridine-2,6-dicarboxylate N-succinyltransferase | CoA + N-Succinyl-L-2-amino-6-oxopimelate → H2O + Succinyl-CoA + tetrahydrodipicolinate | cytosol | 2.3.1.117 | BN117_2063 | -
N-Succinyl-LL-2,6-diaminoheptanedioate amidohydrolase | H2O + N-Succinyl-L-2,6-diaminopimelate ⇌ Succinate + LL-2,6-Diaminopimelate | cytosol | 3.5.1.18 | BN117_2062 | -
LL-2,6-Diaminoheptanedioate 2-epimerase | LL-2,6-Diaminopimelate ⇌ meso-2,6-Diaminopimelate | cytosol | 5.1.1.7 | BN117_0188 | -
UDP-N-acetylmuramoyl-L-alanyl-D-glutamate:(L)-meso-2,6-diaminoheptanedioate gamma-ligase (ADP-forming) | ATP + meso-2,6-Diaminopimelate + UDP-N-acetylmuramoyl-L-alanyl-D-glutamate → ADP + Phosphate + H+ + UDP-N-acetylmuramoyl-L-alanyl-D-gamma-glutamyl-meso-2-6-diaminopimelate | cytosol | 6.3.2.13 | BN117_0928 | -
UDP-N-acetylmuramoyl-L-alanyl-D-glutamyl-meso-2,6-diaminoheptanedioate:D-alanyl-D-alanine ligase(ADP-forming) | ATP + Ala-Ala + UDP-N-acetylmuramoyl-L-alanyl-D-gamma-glutamyl-meso-2-6-diaminopimelate → ADP + Phosphate + H+ + UDP-N-acetylmuramoyl-L-alanyl-D-glutamyl-6-carboxy-L-lysyl-D-alanyl- D-alanine | cytosol | 6.3.2.10, 6.3.2.15 | - | -
meso-2,6-diaminoheptanedioate carboxy-lyase (L-lysine-forming) | H+ + meso-2,6-Diaminopimelate → CO2 + L-Lysine | cytosol | 4.1.1.20 | BN117_0068 | -
2,3,4,5-Tetrahydrodipicolinate:NADP+ oxidoreductase | NADPH + H+ + Dihydrodipicolinate → NADP + tetrahydrodipicolinate | cytosol | 1.3.1.26 | - | -

Genes: BN117_0188, BN117_0928, BN117_0068, BN117_2063, BN117_2062

Subsystem: Lysine biosynthesis